One subsystem of Path2Models BMID000000141310, a genome-scale metabolic model of Propionibacterium acnes (strain KPA171202 / DSM 16379): 1 reaction and 1 gene.
The model assigns no subsystems; reactions are grouped by the KEGG pathway of their KEGG reaction, so a group may be only a fragment of its pathway. Arrows are two-way because the pipeline did not curate directions.

1. Acetyl-CoA:carbon-dioxide ligase (ADP-forming), EC 6.4.1.2
   H(+) + malonyl-CoA(5-) + ADP + phosphate ⇌ acetyl-CoA(4-) + ATP + bicarbonate  (intracellular)
   Genes: PPA1719
   KEGG R00742

Subsystem: Aflatoxin biosynthesis